One subsystem of AGORA2 Escherichia coli TW11039, a genome-scale metabolic model of Escherichia coli TW11039, version 2.01: 13 reactions and 13 genes.

reaction | equation | compartment | EC | gene rule | PMID
N-Acetylneuraminate lyase | N-acetylneuraminate → N-acetyl-D-mannosamine + Pyruvate | cytosol | 4.1.3.3 | ECTW11039_RS05415 | -
N-Acetyl-D-Mannosamine Kinase | N-acetyl-D-mannosamine + ATP → N-acetyl-D-mannosamine 6-phosphate(2-) + ADP + H+ | cytosol | 2.7.1.60 | ECTW11039_RS05430 | -
N-acetylmannosamine 6-phosphate epimerase | N-acetyl-D-mannosamine 6-phosphate(2-) ⇌ N-acetyl-D-glucosamine 6-phosphate(2-) | cytosol | 5.1.3.9 | ECTW11039_RS05425 | -
N-Acetylglucosamine-6-Phosphate Deacetylase | N-acetyl-D-glucosamine 6-phosphate(2-) + H2O → Acetate + D-Glucosamine 6-phosphate | cytosol | 3.5.1.25 | ECTW11039_RS20915 | -
Glucosamine-6-Phosphate Deaminase | D-Glucosamine 6-phosphate + H2O → D-Fructose 6-phosphate + Ammonium | cytosol | 3.5.99.6 | ECTW11039_RS20910 | -
Glutamine-Fructose-6-Phosphate Transaminase | D-Fructose 6-phosphate + L-glutamine → D-Glucosamine 6-phosphate + L-glutamate | cytosol | 2.6.1.16 | 1005518.3.5226.peg | -
UDP-N-acetyl-D-glucosamine 2-epimerase (Hydrolysis) | H2O + UDP-N-acetyl-alpha-D-glucosamine(2-) ⇌ N-acetyl-D-mannosamine + H+ + UDP | cytosol | 3.2.1.183, 5.1.3.14, 5.1.3.7 | ECTW11039_RS25465 | -
UDP-N-Acetylglucosamine Diphosphorylase | N-Acetyl-D-glucosamine 1-phosphate + H+ + UTP → Diphosphate + UDP-N-acetyl-alpha-D-glucosamine(2-) | cytosol | 2.7.7.23 | 1005518.3.5227_5_4.peg | -
UDP-N-acetylglucosamine 2-epimerase | UDP-N-acetyl-alpha-D-glucosamine(2-) ⇌ UDP-N-acetyl-D-mannosamine | cytosol | 5.1.3.14 | ECTW11039_RS25465 | -
UDP-N-acetyl-D-mannosamine oxidoreductase | H2O + 2 NAD+ + UDP-N-acetyl-D-mannosamine → 3 H+ + 2 NADH + UDP-N-acetyl-D-mannosaminouronate | cytosol | 1.1.1.336 | ECTW11039_RS25460 | -
UDP-N-Acetylglucosamine 4-Epimerase | UDP-N-acetyl-alpha-D-glucosamine(2-) ⇌ UDP-N-acetyl-D-galactosamine(2-) | cytosol | 5.1.3.7 | ECTW11039_RS20500 or (ECTW11039_RS20500 or ECTW11039_RS11785) | -
UDP-N-acetylglucosamine acyltransferase | (R)-3-Hydroxytetradecanoyl-[acyl-carrier protein] + UDP-N-acetyl-alpha-D-glucosamine(2-) ⇌ acyl carrier protein + UDP-3-O-(3-hydroxytetradecanoyl)-N-acetylglucosamine | cytosol | 2.3.1.129 | ECTW11039_RS23640 | -
UDP-N-acetylglucosamine 1-carboxyvinyltransferase (EC 2.5.1.7) | Phosphoenolpyruvate + UDP-N-acetyl-alpha-D-glucosamine(2-) ⇌ phosphate + UDP-N-acetyl-3-O-(1-carboxyvinyl)-D-glucosamine | cytosol | 2.5.1.7 | ECTW11039_RS05560 | -

Genes: ECTW11039_RS05415, ECTW11039_RS20915, ECTW11039_RS05425, ECTW11039_RS05430, ECTW11039_RS20910, 1005518.3.5226.peg, ECTW11039_RS25460, ECTW11039_RS25465, ECTW11039_RS20500, ECTW11039_RS11785, ECTW11039_RS23640, ECTW11039_RS05560, 1005518.3.5227_5_4.peg

Subsystem: Aminosugar metabolism